SRR9220141.asm1 (Gibbons-Lab/2021_microbiome_course_data): Murein Recycling
Organism: an organism or community that the file does not name
28 reactions and 13 genes.
The model file names no subsystems; reactions are grouped by the subsystem or pathway that their identifiers have in BiGG, VMH, KEGG or MetaCyc, so a group may be only a fragment of its pathway.

- D-Alanyl-D-alanine + H2O -> 2 D-Alanine in the cytosol. D-alanine-D-alanine dipeptidase (EC 3.4.13.22), encoded by k141_12_35 or k141_71_55. Rhea 20661, 20662; KEGG R07651; MetaNetX MNXR95675.
- L-alanine-L-glutamate + H2O -> L-Alanine + L-Glutamate in the cytosol. L-alanyl-gamma-L-glutamate peptidase (EC 3.4.13.18), no gene assigned. Rhea 29335, 29336; MetaNetX MNXR101011.
- H2O + Two disacharide linked murein units, pentapeptide crosslinked tetrapeptide (A2pm->D-ala) (middle of chain) -> Two linked disacharide pentapeptide and tetrapeptide murein units (uncrosslinked, middle of chain) in the periplasm. Murein D,D-endopeptidase (murein5px4p) (periplasm), encoded by k141_12_35. MetaNetX MNXR101436.
- H2O + Three disacharide linked murein units (tetrapeptide crosslinked tetrapeptide (A2pm->D-ala) & tetrapeptide corsslinked tetrapeptide (A2pm->D-ala)) (middle of chain) -> Three disacharide linked murein units (tetrapeptide crosslinked tetrapeptide (A2pm->D-ala), one uncrosslinked tetrapaptide) (middle of chain) in the periplasm. Murein D,D-endopeptidase (murein4px4px4p) (periplasm), encoded by k141_12_35. MetaNetX MNXR143211.
- Three disacharide linked murein units (tetrapeptide crosslinked tetrapeptide (A2pm->D-ala), one uncrosslinked tetrapaptide) (middle of chain) -> N-Acetyl-D-glucosamine(anhydrous)N-Acetylmuramyl-tetrapeptide + Two disacharide linked murein units, tetrapeptide corsslinked tetrapeptide (A2pm->D-ala) (middle of chain) in the periplasm. Murein lytic transglycosylase (murein4px4p4p) (periplasm), encoded by k141_60_1. MetaNetX MNXR143248.
- N-Acetyl-D-glucosamine(anhydrous)N-Acetylmuramyl-tetrapeptide + H2O -> L-alanine-D-glutamate-meso-2,6-diaminoheptanedioate-D-alanine + N-Acetyl-D-glucosamine(anhydrous)N-Acetylmuramic acid in the periplasm. N-Acetyl-D-glucosamine(anhydrous)N-Acetylmuramyl-tetrapeptide amidase (periplasm), encoded by k141_128_53. MetaNetX MNXR95546.
- L-alanine-D-glutamate-meso-2,6-diaminoheptanedioate-D-alanine [periplasm] + ATP [cytosol] + H2O [cytosol] -> L-alanine-D-glutamate-meso-2,6-diaminoheptanedioate-D-alanine [cytosol] + ADP [cytosol] + H+ [cytosol] + Phosphate [cytosol]. Tetrapeptide (LalaDgluMdapDala) transport via ABC system (periplasm), encoded by (k141_180_33 and k141_180_34 and k141_180_35 and k141_180_36) or (k141_180_31 and k141_180_33 and k141_180_34 and k141_180_35 and k141_180_36). MetaNetX MNXR95050.
- L-alanine-D-glutamate-meso-2,6-diaminoheptanedioate-D-alanine + ATP + UDP-N-acetylmuramate -> ADP + H+ + Phosphate + UDP-N-acetylmuramoyl-L-alanyl-D-gamma-glutamyl-meso-2,6-diaminopimelate-D-alanine in the cytosol. UDP-N-acetylmuramate:L-alanyl-gamma-D-glutamyl-meso-diaminopimelate-D-alanine ligase, encoded by k141_140_42. MetaNetX MNXR143441.
- H2O + UDP-N-acetylmuramoyl-L-alanyl-D-gamma-glutamyl-meso-2,6-diaminopimelate-D-alanine -> D-Alanine + UDP-N-acetylmuramoyl-L-alanyl-D-gamma-glutamyl-meso-2,6-diaminopimelate in the cytosol. UDP-N-acetylmuramoyl-L-alanyl-D-gamma-glutamyl-meso-2,6-diaminopimelate-D-alanine L,D-carboxypeptidase, no gene assigned. MetaNetX MNXR105116.
- N-Acetyl-D-glucosamine(anhydrous)N-Acetylmuramyl-tetrapeptide [periplasm] + H+ [periplasm] -> N-Acetyl-D-glucosamine(anhydrous)N-Acetylmuramyl-tetrapeptide [cytosol] + H+ [cytosol]. GlcNAc-anhMurNAc tetrapeptide transport in via proton symport (periplasm), no gene assigned. MetaNetX MNXR95549.
- N-Acetyl-D-glucosamine(anhydrous)N-Acetylmuramyl-tetrapeptide + H2O -> L-alanine-D-glutamate-meso-2,6-diaminoheptanedioate-D-alanine + N-Acetyl-D-glucosamine(anhydrous)N-Acetylmuramic acid in the cytosol. N-Acetyl-D-glucosamine(anhydrous)N-Acetylmuramyl-tetrapeptide amidase, encoded by k141_128_53. MetaNetX MNXR95546.
- N-Acetyl-D-glucosamine(anhydrous)N-Acetylmuramic acid + H2O -> N-Acetyl-D-glucosamine + 1,6-anhydrous-N-Acetylmuramate in the cytosol. N-Acetyl-D-glucosamine(anhydrous)N-Acetylmuramyl beta -1,4-N-acetylglucosaminidase, no gene assigned. MetaNetX MNXR95550.
- N-Acetyl-D-glucosamine + ATP -> N-Acetyl-D-glucosamine 6-phosphate + ADP + H+ in the cytosol. N-acetylglucosamine kinase (EC 2.7.1.59), encoded by k141_33_6. Rhea 17417, 17418; KEGG R01201; MetaNetX MNXR95249.
- 1,6-anhydrous-N-Acetylmuramate + ATP + H2O -> N-acetylmuramate 6-phosphate + ADP + H+ in the cytosol. 1,6-anhydrous-N-Acetylmuramate kinase, no gene assigned. MetaNetX MNXR95840.
- N-Acetyl-D-glucosamine(anhydrous)N-Acetylmuramyl-tetrapeptide + H2O -> N-Acetyl-D-glucosamine + 1,6-anhydrous-N-Acetylmuramyl-tetrapeptide in the cytosol. N-Acetyl-D-glucosamine(anhydrous)N-Acetylmuramyl-tetrapeptide beta -1,4-N-acetylglucosaminidase, no gene assigned. MetaNetX MNXR95548.
- 1,6-anhydrous-N-Acetylmuramyl-tetrapeptide + H2O -> L-alanine-D-glutamate-meso-2,6-diaminoheptanedioate-D-alanine + 1,6-anhydrous-N-Acetylmuramate in the cytosol. Anhydrous-N-Acetylmuramyl-tetrapeptide amidase, encoded by k141_128_53. MetaNetX MNXR95793.
- H2O + Two disacharide linked murein units, tetrapeptide corsslinked tetrapeptide (A2pm->D-ala) (middle of chain) -> Two linked disacharide tetrapeptide murein units (uncrosslinked, middle of chain) in the periplasm. Murein D,D-endopeptidase (murein4px4p) (periplasm), encoded by k141_12_35. MetaNetX MNXR143210.
- Two linked disacharide tetrapeptide murein units (uncrosslinked, middle of chain) -> 2 N-Acetyl-D-glucosamine(anhydrous)N-Acetylmuramyl-tetrapeptide in the periplasm. Murein lytic transglycosylase (murein4p4p) (periplasm), encoded by k141_60_1. MetaNetX MNXR143245.
- H2O + Two disacharide linked murein units, pentapeptide corsslinked tripeptide (A2pm->A2pm) (middle of chain) -> Two linked disacharide pentapeptide and tripeptide murein units (uncrosslinked, middle of chain) in the periplasm. Murein L,D-endopeptidase (murein5px3p) (periplasm), encoded by k141_161_55 or k141_51_23. MetaNetX MNXR143243.
- Two linked disacharide tetrapeptide and tripeptide murein units (uncrosslinked, middle of chain) -> N-Acetyl-D-glucosamine(anhydrous)N-Acetylmuramyl-tripeptide + N-Acetyl-D-glucosamine(anhydrous)N-Acetylmuramyl-tetrapeptide in the periplasm. Murein lytic transglycosylase (murein4p3p) (periplasm), encoded by k141_60_1. MetaNetX MNXR143246.
- N-Acetyl-D-glucosamine(anhydrous)N-Acetylmuramyl-tripeptide + H2O -> L-alanine-D-glutamate-meso-2,6-diaminoheptanedioate + N-Acetyl-D-glucosamine(anhydrous)N-Acetylmuramic acid in the periplasm. N-Acetyl-D-glucosamine(anhydrous)N-Acetylmuramyl-tripeptide amidase (periplasm), encoded by k141_128_53. MetaNetX MNXR95543.
- L-alanine-D-glutamate-meso-2,6-diaminoheptanedioate [periplasm] + ATP [cytosol] + H2O [cytosol] -> L-alanine-D-glutamate-meso-2,6-diaminoheptanedioate [cytosol] + ADP [cytosol] + H+ [cytosol] + Phosphate [cytosol]. Tripeptide (LalaDgluMdap) transport via ABC system (periplasm), encoded by k141_180_31 and k141_180_33 and k141_180_34 and k141_180_35 and k141_180_36. MetaNetX MNXR94970.
- L-alanine-D-glutamate-meso-2,6-diaminoheptanedioate + ATP + UDP-N-acetylmuramate -> ADP + H+ + Phosphate + UDP-N-acetylmuramoyl-L-alanyl-D-gamma-glutamyl-meso-2,6-diaminopimelate in the cytosol. UDP-N-acetylmuramate:L-alanyl-gamma-D-glutamyl-meso-diaminopimelate ligase, encoded by k141_140_42. MetaNetX MNXR143440.
- N-Acetyl-D-glucosamine(anhydrous)N-Acetylmuramyl-tripeptide [periplasm] + H+ [periplasm] -> N-Acetyl-D-glucosamine(anhydrous)N-Acetylmuramyl-tripeptide [cytosol] + H+ [cytosol]. GlcNAc-anhMurNAc tripeptide transport in via proton symport (periplasm), no gene assigned. MetaNetX MNXR95545.
- N-Acetyl-D-glucosamine(anhydrous)N-Acetylmuramyl-tripeptide + H2O -> L-alanine-D-glutamate-meso-2,6-diaminoheptanedioate + N-Acetyl-D-glucosamine(anhydrous)N-Acetylmuramic acid in the cytosol. N-Acetyl-D-glucosamine(anhydrous)N-Acetylmuramyl-tripeptide amidase, encoded by k141_128_53. MetaNetX MNXR95543.
- N-Acetyl-D-glucosamine(anhydrous)N-Acetylmuramyl-tripeptide + H2O -> N-Acetyl-D-glucosamine + 1,6-anhydrous-N-Acetylmuramyl-tripeptide in the cytosol. N-Acetyl-D-glucosamine(anhydrous)N-Acetylmuramyl-tripeptide beta -1,4-N-acetylglucosaminidase, no gene assigned. MetaNetX MNXR95544.
- 1,6-anhydrous-N-Acetylmuramyl-tripeptide + H2O -> L-alanine-D-glutamate-meso-2,6-diaminoheptanedioate + 1,6-anhydrous-N-Acetylmuramate in the cytosol. Anhydrous-N-Acetylmuramyl-tripeptide amidase, encoded by k141_128_53. MetaNetX MNXR95792.
- Two linked disacharide tripeptide murein units (uncrosslinked, middle of chain) -> 2 N-Acetyl-D-glucosamine(anhydrous)N-Acetylmuramyl-tripeptide in the periplasm. Murein lytic transglycosylase (murein3p3p) (periplasm), encoded by k141_60_1. MetaNetX MNXR143247.

Genes: k141_180_31, k141_180_33, k141_180_34, k141_180_35, k141_180_36, k141_33_6, k141_128_53, k141_12_35, k141_71_55, k141_161_55, k141_51_23, k141_60_1, k141_140_42